One subsystem of panLactobacillus_iners (korem-lab/pymgpipe), a genome-scale metabolic model of an organism or community that the file does not name: 7 reactions.

- 2-Oxoglutarate + L-isoleucine ⇌ 3-methyl-2-oxopentanoate + L-glutamate in the cytosol. Isoleucine Transaminase (EC 2.6.1.42), no gene assigned.
- 3-methyl-2-oxopentanoate + CoA + NAD+ → 2-methylbutanoyl-CoA(4-) + CO2 + NADH in the cytosol. 2-oxoisovalerate dehydrogenase (acylating; 3-methyl-2-oxopentanoate) (EC 1.2.1, 1.2.1.25), no gene assigned.
- 2-Oxoglutarate + L-leucine ⇌ 4-methyl-2-oxopentanoate + L-glutamate in the cytosol. Leucine Transaminase (EC 2.6.1.42, 2.6.1.6, 2.6.1.67), no gene assigned.
- 4-methyl-2-oxopentanoate + CoA + NAD+ ⇌ CO2 + Isovaleryl-CoA + NADH in the cytosol. 2-oxoisovalerate dehydrogenase (acylating; 4-methyl-2-oxopentaoate) (EC 1.2.1, 1.2.1.25), no gene assigned.
- H2O + L-leucine + NAD+ → 4-methyl-2-oxopentanoate + H+ + NADH + Ammonium in the cytosol. L-leucine:NAD+ oxidoreductase(deaminating) irreversible, no gene assigned.
- H2O + L-isoleucine + NAD+ → 3-methyl-2-oxopentanoate + H+ + NADH + Ammonium in the cytosol. ile-L[c]:nad[c]+ oxidoreductase(deaminating) irreversible, no gene assigned.
- 2-methylacetoacetyl-CoA(4-) + CoA → Acetyl-CoA + Propanoyl-CoA in the cytosol. 2-Methylacetyl-CoA thiolase (EC 2.3.1.16, 2.3.1.9), no gene assigned.

Subsystem: Valine, leucine, and isoleucine metabolism